ecModel (SysBioChalmers/EnzymeConstrained_humanModels): Acyl-CoA hydrolysis
Organism: Homo sapiens
61 reactions and 8 genes.
The model file names no subsystems; reactions are grouped by the subsystem or pathway that their identifiers have in BiGG, VMH, KEGG or MetaCyc, so a group may be only a fragment of its pathway.

reaction | equation | compartment | EC | gene rule | PMID
(arm) | H2O + propanoyl-CoA -> pmet_HMR_0154 | cytosol | - | ACOT7 or ACOT2 or ACOT9 or BAAT or ACOT4 or ACOT1 or ACOT6 | -
(arm) | H2O + lauroyl-CoA -> pmet_HMR_0189 | cytosol | - | ACOT7 or ACOT2 or BAAT or ACOT4 or ACOT1 or ACOT6 | -
(arm) | H2O + tridecanoyl-CoA -> pmet_HMR_0193 | cytosol | - | ACOT7 or ACOT2 or BAAT or ACOT4 or ACOT1 or ACOT6 | -
(arm) | H2O + myristoyl-CoA -> pmet_HMR_0197 | cytosol | - | ACOT7 or ACOT2 or BAAT or ACOT4 or ACOT1 or ACOT6 | -
(arm) | (9E)-tetradecenoyl-CoA + H2O -> pmet_HMR_0201 | cytosol | - | ACOT7 or ACOT2 or BAAT or ACOT4 or ACOT1 or ACOT6 | -
(arm) | (7Z)-tetradecenoyl-CoA + H2O -> pmet_HMR_0206 | cytosol | - | ACOT7 or ACOT2 or BAAT or ACOT4 or ACOT1 or ACOT6 | -
(arm) | 5-tetradecenoyl-CoA + H2O -> pmet_HMR_0210 | cytosol | - | ACOT7 or ACOT2 or BAAT or ACOT4 or ACOT1 or ACOT6 | -
(arm) | H2O + pentadecanoyl-CoA -> pmet_HMR_0214 | cytosol | - | ACOT7 or ACOT2 or BAAT or ACOT4 or ACOT1 or ACOT6 | -
(arm) | H2O + palmitoyl-CoA -> pmet_HMR_0223 | cytosol | - | ACOT7 or ACOT2 or BAAT or ACOT4 or ACOT1 or ACOT6 | -
(arm) | H2O + palmitoleoyl-CoA -> pmet_HMR_0230 | cytosol | - | ACOT7 or ACOT2 or BAAT or ACOT4 or ACOT1 or ACOT6 | -
(arm) | 7-hexadecenoyl-CoA + H2O -> pmet_HMR_0234 | cytosol | - | ACOT7 or ACOT2 or BAAT or ACOT4 or ACOT1 or ACOT6 | -
(arm) | H2O + heptadecanoyl-CoA -> pmet_HMR_0238 | cytosol | - | ACOT7 or ACOT2 or BAAT or ACOT4 or ACOT1 or ACOT6 | -
(arm) | (10Z)-heptadecenoyl-CoA + H2O -> pmet_HMR_0242 | cytosol | - | ACOT7 or ACOT2 or BAAT or ACOT4 or ACOT1 or ACOT6 | -
(arm) | 9-heptadecenoyl-CoA + H2O -> pmet_HMR_0246 | cytosol | - | ACOT7 or ACOT2 or BAAT or ACOT4 or ACOT1 or ACOT6 | -
(arm) | H2O + stearoyl-CoA -> pmet_HMR_0250 | cytosol | - | ACOT7 or ACOT2 or BAAT or ACOT4 or ACOT1 or ACOT6 | -
(arm) | (13Z)-octadecenoyl-CoA + H2O -> pmet_HMR_0256 | cytosol | - | ACOT7 or ACOT2 or BAAT or ACOT4 or ACOT1 or ACOT6 | -
(arm) | cis-vaccenoyl-CoA + H2O -> pmet_HMR_0260 | cytosol | - | ACOT7 or ACOT2 or BAAT or ACOT4 or ACOT1 or ACOT6 | -
(arm) | H2O + oleoyl-CoA -> pmet_HMR_0264 | cytosol | - | ACOT7 or ACOT2 or BAAT or ACOT4 or ACOT1 or ACOT6 | -
(arm) | (9E)-octadecenoyl-CoA + H2O -> pmet_HMR_0268 | cytosol | - | ACOT7 or ACOT2 or BAAT or ACOT4 or ACOT1 or ACOT6 | -
(arm) | (7Z)-octadecenoyl-CoA + H2O -> pmet_HMR_0272 | cytosol | - | ACOT7 or ACOT2 or BAAT or ACOT4 or ACOT1 or ACOT6 | -
(arm) | (6Z,9Z)-octadecadienoyl-CoA + H2O -> pmet_HMR_0276 | cytosol | - | ACOT7 or ACOT2 or BAAT or ACOT4 or ACOT1 or ACOT6 | -
(arm) | H2O + nonadecanoyl-CoA -> pmet_HMR_0280 | cytosol | - | ACOT7 or ACOT2 or BAAT or ACOT4 or ACOT1 or ACOT6 | -
(arm) | eicosanoyl-CoA + H2O -> pmet_HMR_0284 | cytosol | - | ACOT7 or ACOT2 or BAAT or ACOT4 or ACOT1 or ACOT6 | -
(arm) | (13Z)-eicosenoyl-CoA + H2O -> pmet_HMR_0290 | cytosol | - | ACOT7 or ACOT2 or BAAT or ACOT4 or ACOT1 or ACOT6 | -
(arm) | (11Z)-eicosenoyl-CoA + H2O -> pmet_HMR_0294 | cytosol | - | ACOT7 or ACOT2 or BAAT or ACOT4 or ACOT1 or ACOT6 | -
(arm) | 9-eicosenoyl-CoA + H2O -> pmet_HMR_0298 | cytosol | - | ACOT7 or ACOT2 or BAAT or ACOT4 or ACOT1 or ACOT6 | -
(arm) | (8Z,11Z)-eicosadienoyl-CoA + H2O -> pmet_HMR_0302 | cytosol | - | ACOT7 or ACOT2 or BAAT or ACOT4 or ACOT1 or ACOT6 | -
(arm) | (5Z,8Z,11Z)-eicosatrienoyl-CoA + H2O -> pmet_HMR_0306 | cytosol | - | ACOT7 or ACOT2 or BAAT or ACOT4 or ACOT1 or ACOT6 | -
(arm) | H2O + heneicosanoyl-CoA -> pmet_HMR_0310 | cytosol | - | ACOT7 or ACOT2 or BAAT or ACOT4 or ACOT1 or ACOT6 | -
(arm) | docosanoyl-CoA + H2O -> pmet_HMR_0314 | cytosol | - | ACOT7 or ACOT2 or BAAT or ACOT4 or ACOT1 or ACOT6 | -
(arm) | (13Z)-docosenoyl-CoA + H2O -> pmet_HMR_0320 | cytosol | - | ACOT7 or ACOT2 or BAAT or ACOT4 or ACOT1 or ACOT6 | -
(arm) | (11Z)-docosenoyl-CoA + H2O -> pmet_HMR_0324 | cytosol | - | ACOT7 or ACOT2 or BAAT or ACOT4 or ACOT1 or ACOT6 | -
(arm) | H2O + tricosanoyl-CoA -> pmet_HMR_0328 | cytosol | - | ACOT7 or ACOT2 or BAAT or ACOT4 or ACOT1 or ACOT6 | -
(arm) | H2O + tetracosanoyl-CoA -> pmet_HMR_0332 | cytosol | - | ACOT7 or ACOT2 or BAAT or ACOT4 or ACOT1 or ACOT6 | -
(arm) | (15Z)-tetracosenoyl-CoA + H2O -> pmet_HMR_0338 | cytosol | - | ACOT7 or ACOT2 or BAAT or ACOT4 or ACOT1 or ACOT6 | -
(arm) | H2O + hexacosanoyl-CoA -> pmet_HMR_0342 | cytosol | - | ACOT7 or ACOT2 or BAAT or ACOT4 or ACOT1 or ACOT6 | -
(arm) | H2O + hexacosenoyl-CoA -> pmet_HMR_0346 | cytosol | - | ACOT7 or ACOT2 or BAAT or ACOT4 or ACOT1 or ACOT6 | -
(arm) | H2O + linolenoyl-CoA -> pmet_HMR_0350 | cytosol | - | ACOT7 or ACOT2 or BAAT or ACOT4 or ACOT1 or ACOT6 | -
(arm) | (6Z,9Z,12Z,15Z)-octadecatetraenoyl-CoA + H2O -> pmet_HMR_0354 | cytosol | - | ACOT7 or ACOT2 or BAAT or ACOT4 or ACOT1 or ACOT6 | -
(arm) | (8Z,11Z,14Z,17Z)-eicosatetraenoyl-CoA + H2O -> pmet_HMR_0358 | cytosol | - | ACOT7 or ACOT2 or BAAT or ACOT4 or ACOT1 or ACOT6 | -
(arm) | (5Z,8Z,11Z,14Z,17Z)-eicosapentaenoyl-CoA + H2O -> pmet_HMR_0362 | cytosol | - | ACOT7 or ACOT2 or BAAT or ACOT4 or ACOT1 or ACOT6 | -
(arm) | (7Z,10Z,13Z,16Z,19Z)-docosapentaenoyl-CoA + H2O -> pmet_HMR_0366 | cytosol | - | ACOT7 or ACOT2 or BAAT or ACOT4 or ACOT1 or ACOT6 | -
(arm) | (9Z,12Z,15Z,18Z,21Z)-tetracosapentaenoyl-CoA + H2O -> pmet_HMR_0370 | cytosol | - | ACOT7 or ACOT2 or BAAT or ACOT4 or ACOT1 or ACOT6 | -
(arm) | (6Z,9Z,12Z,15Z,18Z,21Z)-tetracosahexaenoyl-CoA + H2O -> pmet_HMR_0374 | cytosol | - | ACOT7 or ACOT2 or BAAT or ACOT4 or ACOT1 or ACOT6 | -
(arm) | (4Z,7Z,10Z,13Z,16Z,19Z)-docosahexaenoyl-CoA + H2O -> pmet_HMR_0378 | cytosol | - | ACOT7 or ACOT2 or BAAT or ACOT4 or ACOT1 or ACOT6 | -
(arm) | (11Z,14Z,17Z)-eicosatrienoyl-CoA + H2O -> pmet_HMR_0382 | cytosol | - | ACOT7 or ACOT2 or BAAT or ACOT4 or ACOT1 or ACOT6 | -
(arm) | 13,16,19-docosatrienoyl-CoA + H2O -> pmet_HMR_0386 | cytosol | - | ACOT7 or ACOT2 or BAAT or ACOT4 or ACOT1 or ACOT6 | -
(arm) | 10,13,16,19-docosatetraenoyl-CoA + H2O -> pmet_HMR_0390 | cytosol | - | ACOT7 or ACOT2 or BAAT or ACOT4 or ACOT1 or ACOT6 | -
(arm) | 12,15,18,21-tetracosatetraenoyl-CoA + H2O -> pmet_HMR_0394 | cytosol | - | ACOT7 or ACOT2 or BAAT or ACOT4 or ACOT1 or ACOT6 | -
(arm) | H2O + linoleoyl-CoA -> pmet_HMR_0398 | cytosol | - | ACOT7 or ACOT2 or BAAT or ACOT4 or ACOT1 or ACOT6 | -
(arm) | gamma-linolenoyl-CoA + H2O -> pmet_HMR_0402 | cytosol | - | ACOT7 or ACOT2 or BAAT or ACOT4 or ACOT1 or ACOT6 | -
(arm) | dihomo-gamma-linolenoyl-CoA + H2O -> pmet_HMR_0406 | cytosol | - | ACOT7 or ACOT2 or BAAT or ACOT4 or ACOT1 or ACOT6 | -
(arm) | arachidonyl-CoA + H2O -> pmet_HMR_0410 | cytosol | - | ACOT7 or ACOT2 or BAAT or ACOT4 or ACOT1 or ACOT6 | -
(arm) | (7Z,10Z,13Z,16Z)-docosatetraenoyl-CoA + H2O -> pmet_HMR_0414 | cytosol | - | ACOT7 or ACOT2 or BAAT or ACOT4 or ACOT1 or ACOT6 | -
(arm) | (9Z,12Z,15Z,18Z)-tetracosatetraenoyl-CoA + H2O -> pmet_HMR_0418 | cytosol | - | ACOT7 or ACOT2 or BAAT or ACOT4 or ACOT1 or ACOT6 | -
(arm) | (6Z,9Z,12Z,15Z,18Z)-tetracosapentaenoyl-CoA + H2O -> pmet_HMR_0422 | cytosol | - | ACOT7 or ACOT2 or BAAT or ACOT4 or ACOT1 or ACOT6 | -
(arm) | (4Z,7Z,10Z,13Z,16Z)-docosapentaenoyl-CoA + H2O -> pmet_HMR_0426 | cytosol | - | ACOT7 or ACOT2 or BAAT or ACOT4 or ACOT1 or ACOT6 | -
(arm) | (11Z,14Z)-eicosadienoyl-CoA + H2O -> pmet_HMR_0430 | cytosol | - | ACOT7 or ACOT2 or BAAT or ACOT4 or ACOT1 or ACOT6 | -
(arm) | (13Z,16Z)-docosadienoyl-CoA + H2O -> pmet_HMR_0434 | cytosol | - | ACOT7 or ACOT2 or BAAT or ACOT4 or ACOT1 or ACOT6 | -
(arm) | 10,13,16-docosatrienoyl-CoA + H2O -> pmet_HMR_0438 | cytosol | - | ACOT7 or ACOT2 or BAAT or ACOT4 or ACOT1 or ACOT6 | -
(No1) | acetyl-CoA [peroxisome] + H2O [peroxisome] + 0.00514403 prot_O14734 [extracellular] -> acetate [peroxisome] + CoA [peroxisome] | several | - | ACOT8 | -